Histidine metabolism in Ruminococcus callidus ATCC 27760
Subsystem of EMBL GEMs Ruminococcus callidus ATCC 27760, a genome-scale metabolic model of Ruminococcus callidus ATCC 27760. It holds 10 reactions and 10 genes.
The model file names no subsystems; reactions are grouped by the subsystem or pathway that their identifiers have in BiGG, VMH, KEGG or MetaCyc, so a group may be only a fragment of its pathway.

1. Phosphoribosylpyrophosphate synthetase (PRPPS), EC 2.7.6.1
   ATP + Alpha-D-Ribose 5-phosphate ⇌ AMP + H+ + 5-Phospho-alpha-D-ribose 1-diphosphate  (cytosol)
   Genes: ACPB69_RS05245

2. ATP phosphoribosyltransferase (ATPPRT), EC 2.4.2.17
   ATP + 5-Phospho-alpha-D-ribose 1-diphosphate → Diphosphate + 1-(5-Phosphoribosyl)-ATP  (cytosol)
   Genes: hisG

3. Phosphoribosyl-ATP pyrophosphatase (PRATPP), EC 3.6.1.31
   H2O + 1-(5-Phosphoribosyl)-ATP → H+ + Diphosphate + 1-(5-Phosphoribosyl)-AMP  (cytosol)
   Genes: hisI

4. Phosphoribosyl-AMP cyclohydrolase (PRAMPC), EC 3.5.4.19
   H2O + 1-(5-Phosphoribosyl)-AMP → 1-(5-Phosphoribosyl)-5-[(5-phosphoribosylamino)methylideneamino]imidazole-4-carboxamide  (cytosol)
   Genes: hisI

5. 1-(5-phosphoribosyl)-5-[(5-phosphoribosylamino)methylideneamino)imidazole-4-carboxamide isomerase (PRMICI), EC 5.3.1.16
   1-(5-Phosphoribosyl)-5-[(5-phosphoribosylamino)methylideneamino]imidazole-4-carboxamide ⇌ 5-[(5-phospho-1-deoxyribulos-1-ylamino)methylideneamino]-1-(5-phosphoribosyl)imidazole-4-carboxamide  (cytosol)
   Genes: hisA

6. Imidazole-glycerol-3-phosphate synthase (IG3PS), EC 4.1.3.-
   L-Glutamine + 5-[(5-phospho-1-deoxyribulos-1-ylamino)methylideneamino]-1-(5-phosphoribosyl)imidazole-4-carboxamide → 5-Amino-1-(5-Phospho-D-ribosyl)imidazole-4-carboxamide + D-erythro-1-(Imidazol-4-yl)glycerol 3-phosphate + L-Glutamate + H+  (cytosol)
   Genes: hisF or (hisH and hisF)

7. Imidazoleglycerol-phosphate dehydratase (IGPDH), EC 4.2.1.19
   D-erythro-1-(Imidazol-4-yl)glycerol 3-phosphate → H2O + 3-(Imidazol-4-yl)-2-oxopropyl phosphate  (cytosol)
   Genes: hisB

8. Histidinol-phosphate transaminase (HSTPT), EC 2.6.1.9
   L-Glutamate + 3-(Imidazol-4-yl)-2-oxopropyl phosphate → 2-Oxoglutarate + L-Histidinol phosphate  (cytosol)
   Genes: hisC

9. Histidinol-phosphatase (HISTP), EC 3.1.3.15
   H2O + L-Histidinol phosphate → L-Histidinol + Phosphate  (cytosol)
   Genes: hisB or WP_040648232.1

10. Histidinol dehydrogenase (HISTD), EC 1.1.1.23
   H2O + L-Histidinol + 2 Nicotinamide adenine dinucleotide → 3 H+ + L-Histidine + 2 Nicotinamide adenine dinucleotide - reduced  (cytosol)
   Genes: hisD

Genes: hisG, hisD, hisB, WP_040648232.1, hisC, hisF, hisH, hisI, hisA, ACPB69_RS05245